# Methane metabolism - Sinorhizobium meliloti SM11
KEGG pathway smx00680
Organism: Sinorhizobium meliloti SM11 (Prokaryotes > Bacteria > Alphaproteobacteria > Sinorhizobium)
Derived from the reference map by orthology, which does not show that the pathway is active here.
Class: Metabolism > Energy metabolism

## Formaldehyde assimilation, serine pathway (module M00346, partly present)
(1) Glycine => L-Serine. 5,10-Methylenetetrahydrofolate + Glycine + H2O <=> Tetrahydrofolate + L-Serine (R00945, EC 2.1.2.1). Catalysed by glycine hydroxymethyltransferase: glyA (SM11_chr2456).
(2) L-Serine => Hydroxypyruvate. L-Serine + Glyoxylate <=> Hydroxypyruvate + Glycine (R00588, EC 2.6.1.45). Catalysed by alanine-glyoxylate transaminase / serine-glyoxylate transaminase / serine-pyruvate transaminase: SM11_pC0836.
(3) Hydroxypyruvate => D-Glycerate. Reaction R01388. No gene is listed for this step.
(4) D-Glycerate => 2-Phospho-D-glycerate. D-Glycerate + ATP <=> 2-Phospho-D-glycerate + ADP (R08572, EC 2.7.1.165). Catalysed by glycerate 2-kinase: ttuD1 (SM11_chr3417), ttuD3 (SM11_pC0883), ttuD2 (SM11_pD0234).
(5) 2-Phospho-D-glycerate <=> Phosphoenolpyruvate. 2-Phospho-D-glycerate <=> Phosphoenolpyruvate + H2O (R00658, EC 4.2.1.11). Catalysed by enolase 1/2/3: eno (SM11_chr2125).
(6) Phosphoenolpyruvate => Oxaloacetate. Reaction R00345. No gene is listed for this step.
(7) Oxaloacetate => (S)-Malate. (S)-Malate + NAD+ <=> Oxaloacetate + NADH + H+ (R00342, EC 1.1.1.37). Catalysed by malate dehydrogenase: mdh (SM11_chr3235).
(8) (S)-Malate => L-Malyl-CoA. Reaction R01256. No gene is listed for this step.
(9) L-Malyl-CoA => Glyoxylate. Reaction R00473. No gene is listed for this step.
(10) Glyoxylate => Glycine. Reaction R00588 (SM11_pC0836), as in step 2 of module M00346.

## Formaldehyde assimilation, xylulose monophosphate pathway (module M00344, partly present)
(1) Formaldehyde => Glycerone. Reaction R01440. No gene is listed for this step.
(2) Glycerone => Glycerone phosphate. Reaction R01011. No gene is listed for this step.
(3) Glycerone phosphate <=> D-Fructose 1,6-bisphosphate. D-Fructose 1,6-bisphosphate <=> Glycerone phosphate + D-Glyceraldehyde 3-phosphate (R01068, EC 4.1.2.13). Catalysed by fructose-bisphosphate aldolase, class I: fbaB (SM11_chr2932); fructose-bisphosphate aldolase, class II: cbbA2 (SM11_pD0737), cbbA (SM11_pD1411).
(4) D-Fructose 1,6-bisphosphate => D-Fructose 6-phosphate. D-Fructose 1,6-bisphosphate + H2O <=> D-Fructose 6-phosphate + Orthophosphate (R00762, EC 3.1.3.11). Catalysed by fructose-1,6-bisphosphatase I: cbbF (SM11_pD1408).

## Further reactions
(2R)-3-Sulfolactate => 3-Sulfopyruvate. (2R)-3-Sulfolactate + NAD+ <=> 3-Sulfopyruvate + NADH + H+ (R07136, EC 1.1.1.37). Catalysed by malate dehydrogenase: mdh.
Methanol => Formaldehyde. Methanol + 2 Ferricytochrome cL <=> Formaldehyde + 2 Ferrocytochrome cL + 2 H+ (R01146, EC 1.1.2.10). Catalysed by lanthanide-dependent methanol dehydrogenase: SM11_pD1430.
L-Serine => 5,10-Methylenetetrahydromethanopterin. L-Serine + 5,6,7,8-Tetrahydromethanopterin <=> 5,10-Methylenetetrahydromethanopterin + Glycine + H2O (R09099, EC 2.1.2.1). Catalysed by glycine hydroxymethyltransferase: glyA.
Formate => CO2. Formate + NAD+ <=> H+ + CO2 + NADH (R00519, EC 1.17.1.9). Catalysed by formate dehydrogenase: SM11_pC1434; formate dehydrogenase major subunit: fdsA (SM11_chr3188), fdoG-2 (SM11_pC1759), fdoG-1 (SM11_pC1760); formate dehydrogenase iron-sulfur subunit: fdsB (SM11_chr3189), fdoH (SM11_pC1758); formate dehydrogenase subunit delta: fdsD (SM11_chr3186); formate dehydrogenase subunit gamma: fdsG (SM11_chr3190), fdoI (SM11_pC1757).
Formaldehyde <=> S-(Hydroxymethyl)glutathione. Glutathione + Formaldehyde <=> S-(Hydroxymethyl)glutathione (R06982, EC 4.4.1.22). Catalysed by S-(hydroxymethyl)glutathione synthase: SM11_pD1417.
S-(Hydroxymethyl)glutathione => S-Formylglutathione. S-(Hydroxymethyl)glutathione + NAD+ <=> S-Formylglutathione + NADH + H+ (R06983, EC 1.1.1.284). Catalysed by S-(hydroxymethyl)glutathione dehydrogenase / alcohol dehydrogenase: adhC1 (SM11_chr2178), fdh (SM11_pD1433).
S-Formylglutathione => Formate. S-Formylglutathione + H2O <=> Formate + Glutathione (R00527, EC 3.1.2.12). Catalysed by S-formylglutathione hydrolase: SM11_chr2181, SM11_pD1432.
Methylamine => N-Methyl-L-glutamate. Methylamine + L-Glutamate <=> Ammonia + N-Methyl-L-glutamate (R01586, EC 2.1.1.21). Catalysed by methylamine---glutamate N-methyltransferase subunit A: glxB (SM11_chr3558); methylamine---glutamate N-methyltransferase subunit B: glxC (SM11_chr3559); methylamine---glutamate N-methyltransferase subunit C: glxD (SM11_chr3560).
Dimethylamine => Methylamine. Dimethylamine + H2O + Electron-transferring flavoprotein <=> Methylamine + Formaldehyde + Reduced electron-transferring flavoprotein (R01588, EC 1.5.8.1). Catalysed by dimethylamine/trimethylamine dehydrogenase: SM11_pC1602.
Trimethylamine => Dimethylamine. Trimethylamine + H2O + Electron-transferring flavoprotein <=> Dimethylamine + Formaldehyde + Reduced electron-transferring flavoprotein (R02511, EC 1.5.8.2). Catalysed by dimethylamine/trimethylamine dehydrogenase: SM11_pC1602.
Trimethylamine => Trimethylamine N-oxide. Trimethylamine + NADPH + H+ + Oxygen <=> Trimethylamine N-oxide + NADP+ + H2O (R05623, EC 1.14.13.148). Catalysed by trimethylamine monooxygenase: SM11_chr3574.

## Modules complete in this genome
Serine biosynthesis, glycerate-3P => serine (M00020)
